A KEGG organism pathway
Organism: Sporolactobacillus terrae (Prokaryotes > Bacteria > Bacilli > Sporolactobacillus) (part 6 of 6)
Derived from the reference map by orthology, which does not show that the pathway is active here.

Further reactions:
- Raffinose <=> Stachyose. Stachyose + H2O <=> Raffinose + D-Galactose (R03634, EC 3.2.1.22). Catalysed by alpha-galactosidase: C0679_14760.
- sn-Glycerol 3-phosphate <=> Glycerone phosphate. sn-Glycerol 3-phosphate + NAD+ <=> Glycerone phosphate + NADH + H+ (R00842, EC 1.1.1.94). Catalysed by glycerol-3-phosphate dehydrogenase (NAD(P)+): C0679_08250.
- sn-Glycerol 3-phosphate <=> Glycerone phosphate. sn-Glycerol 3-phosphate + NADP+ <=> Glycerone phosphate + NADPH + H+ (R00844, EC 1.1.1.94). Catalysed by glycerol-3-phosphate dehydrogenase (NAD(P)+): C0679_08250.
- sn-Glycerol 3-phosphate <=> Glycerol. ATP + Glycerol <=> ADP + sn-Glycerol 3-phosphate (R00847, EC 2.7.1.30). Catalysed by glycerol kinase: glpK (C0679_10805).
- sn-Glycerol 3-phosphate <=> Glycerone phosphate. sn-Glycerol 3-phosphate + FAD <=> Glycerone phosphate + FADH2 (R00848, EC 1.1.5.3). Catalysed by glycerol-3-phosphate dehydrogenase: C0679_10800.
- sn-Glycerol 3-phosphate <=> 1-Acyl-sn-glycerol 3-phosphate. Acyl phosphate + sn-Glycerol 3-phosphate <=> 1-Acyl-sn-glycerol 3-phosphate + Orthophosphate (R12241, EC 2.3.1.275). Catalysed by acyl phosphate:glycerol-3-phosphate acyltransferase: plsY (C0679_08255).
- 1,2-Diacyl-sn-glycerol <=> Phosphatidate. ATP + 1,2-Diacyl-sn-glycerol <=> ADP + Phosphatidate (R02240, EC 2.7.1.107). Catalysed by diacylglycerol kinase (ATP): C0679_12870.
- 1,2-Diacyl-sn-glycerol <=> 3-D-Glucosyl-1,2-diacylglycerol. UDP-glucose + 1,2-Diacyl-sn-glycerol <=> UDP + 3-D-Glucosyl-1,2-diacylglycerol (R02689, EC 2.4.1.315). Catalysed by processive 1,2-diacylglycerol beta-glucosyltransferase: C0679_14965.
- 3-D-Glucosyl-1,2-diacylglycerol <=> Diglucosyldiacylglycerol. 3-D-Glucosyl-1,2-diacylglycerol + UDP-glucose <=> Diglucosyldiacylglycerol + UDP (R04377, EC 2.4.1.315). Catalysed by processive 1,2-diacylglycerol beta-glucosyltransferase: C0679_14965.
- Diglucosyldiacylglycerol <=> Glycerophosphoglycoglycerolipid. Phosphatidylglycerol + Diglucosyldiacylglycerol <=> 1,2-Diacyl-sn-glycerol + Glycerophosphoglycoglycerolipid (R05081, EC 2.7.8.20). Catalysed by lipoteichoic acid synthase: C0679_05970.
- alpha-Kojibiosyldiacylglycerol <=> Glycerophosphoglycoglycerolipid. Phosphatidylglycerol + alpha-Kojibiosyldiacylglycerol <=> 1,2-Diacyl-sn-glycerol + Glycerophosphoglycoglycerolipid (R10849, EC 2.7.8.20). Catalysed by lipoteichoic acid synthase: C0679_05970.
- N-Acetyl-D-glucosamine 6-phosphate <=> D-Glucosamine 6-phosphate. N-Acetyl-D-glucosamine 6-phosphate + H2O <=> D-Glucosamine 6-phosphate + Acetate (R02059, EC 3.5.1.25). Catalysed by N-acetylglucosamine-6-phosphate deacetylase: nagA (C0679_02730), nagA (C0679_07425).
- N-Acetyl-D-glucosamine 6-phosphate <=> N-Acetylmuramic acid 6-phosphate. (R)-Lactate + N-Acetyl-D-glucosamine 6-phosphate <=> N-Acetylmuramic acid 6-phosphate + H2O (R08555, EC 4.2.1.126). Catalysed by N-acetylmuramic acid 6-phosphate etherase: murQ (C0679_11050).
- Lactosylceramide <=> Globotriaosylceramide. H2O + Globotriaosylceramide <=> D-Galactose + Lactosylceramide (R05961, EC 3.2.1.22). Catalysed by alpha-galactosidase: C0679_14760.
- Ethanolamine <=> Acetaldehyde. Ethanolamine <=> Acetaldehyde + Ammonia (R00749, EC 4.3.1.7). Catalysed by ethanolamine ammonia-lyase large subunit: C0679_02875; ethanolamine ammonia-lyase small subunit: C0679_02880; ethanolamine utilization protein EutA: C0679_02870.
- CDP-diacylglycerol <=> Phosphatidylglycerophosphate. CDP-diacylglycerol + sn-Glycerol 3-phosphate <=> CMP + Phosphatidylglycerophosphate (R01801, EC 2.7.8.5). Catalysed by CDP-diacylglycerol---glycerol-3-phosphate 3-phosphatidyltransferase: pgsA (C0679_07015).
- Cardiolipin <=> Phosphatidylglycerol. 2 Phosphatidylglycerol <=> Cardiolipin + Glycerol (R07390, EC 2.7.8.-). Catalysed by cardiolipin synthase A/B: cls (C0679_05100), C0679_14330.
- D-Glucose 6-phosphate <=> D-Glucose. ATP + D-Glucose <=> ADP + D-Glucose 6-phosphate (R00299, EC 2.7.1.2). Catalysed by glucokinase: C0679_09235.
- D-Glucose 6-phosphate <=> D-Fructose 6-phosphate (R00771, EC 5.3.1.9). Catalysed by glucose-6-phosphate isomerase: C0679_05430.
- D-Ornithine <=> 5-Amino-2-oxopentanoic acid. D-Ornithine + 2-Oxo acid <=> 5-Amino-2-oxopentanoic acid + D-Amino acid (R02459, EC 2.6.1.21). Catalysed by D-alanine transaminase: dat.
- Glutathione <=> Cys-Gly. Glutathione + H2O <=> Cys-Gly + L-Glutamate (R00494, EC 3.4.19.13). Catalysed by gamma-glutamyltranspeptidase / glutathione hydrolase: C0679_14165.
- Glutathione <=> (5-L-Glutamyl)-L-amino acid. Glutathione + L-Amino acid <=> Cys-Gly + (5-L-Glutamyl)-L-amino acid (R01262, EC 2.3.2.2). Catalysed by gamma-glutamyltranspeptidase / glutathione hydrolase: C0679_14165.
- R-S-Glutathione <=> R-S-Cysteinylglycine. R-S-Glutathione + H2O <=> R-S-Cysteinylglycine + L-Glutamate (R03916, EC 2.3.2.2). Catalysed by gamma-glutamyltranspeptidase / glutathione hydrolase: C0679_14165.
- Glutathione disulfide <=> Glutathione. Hydrogen peroxide + 2 Glutathione <=> Glutathione disulfide + 2 H2O (R00274, EC 1.11.1.9). Catalysed by glutathione peroxidase: C0679_02855.
- (R)-2,3-Dihydroxypropane-1-sulfonate <=> (2R)-3-Sulfolactate. (R)-2,3-Dihydroxypropane-1-sulfonate + 2 NAD+ + H2O <=> (2R)-3-Sulfolactate + 2 NADH + 2 H+ (R09545, EC 1.1.1.308). Catalysed by sulfopropanediol 3-dehydrogenase: hisD (C0679_01115).
- Peptide <=> L-Proline. Peptide + H2O <=> L-Proline + Peptide (R00135, EC 3.4.11.5). Catalysed by proline iminopeptidase: C0679_09165.
- 4-Hydroxy-2-oxoglutarate <=> Glyoxylate. 4-Hydroxy-2-oxoglutarate <=> Pyruvate + Glyoxylate (R00470, EC 4.1.3.42). Catalysed by 2-dehydro-3-deoxyphosphogluconate aldolase / (4S)-4-hydroxy-2-oxoglutarate aldolase: C0679_03935, C0679_04070.
- L-Asparagine <=> L-Aspartate. L-Asparagine + H2O <=> L-Aspartate + Ammonia (R00485, EC 3.5.1.1). Catalysed by L-asparaginase: C0679_01830.
- Formamide <=> Ammonia. Formamide + H2O <=> Formate + Ammonia (R00524, EC 3.5.1.49). Catalysed by formamidase: amiF (C0679_02600).
- L-Asparagine <=> L-Aspartate. ATP + L-Aspartate + L-Glutamine + H2O <=> AMP + Diphosphate + L-Asparagine + L-Glutamate (R00578, EC 6.3.5.4). Catalysed by asparagine synthase (glutamine-hydrolysing): asnB (C0679_05420), asnB (C0679_05655).
- ITP <=> IDP. ITP + H2O <=> IDP + Orthophosphate (R00719, EC 3.6.1.73). Catalysed by inosine/xanthosine triphosphatase: C0679_10635.
- ITP <=> IMP. ITP + H2O <=> IMP + Diphosphate (R00720, EC 3.6.1.66). Catalysed by XTP/dITP diphosphohydrolase: C0679_10195.
- ITP <=> IDP. ATP + IDP <=> ADP + ITP (R00722, EC 2.7.4.6). Catalysed by nucleoside-diphosphate kinase: C0679_08205.
- Ethanol <=> Acetaldehyde. Ethanol + NAD+ <=> Acetaldehyde + NADH + H+ (R00754, EC 1.1.1.1). Catalysed by acetaldehyde dehydrogenase / alcohol dehydrogenase: C0679_13210.
- Maltose 6'-phosphate <=> D-Glucose 6-phosphate. H2O + Maltose 6'-phosphate <=> D-Glucose + D-Glucose 6-phosphate (R00838, EC 3.2.1.122). Catalysed by maltose-6'-phosphate glucosidase: C0679_12415.
- ADP-ribose <=> D-Ribose 5-phosphate. ADP-ribose + H2O <=> AMP + D-Ribose 5-phosphate (R01054, EC 3.6.1.13, 3.6.1.-). Catalysed by ADP-ribose diphosphatase: C0679_08470.
- Butanal <=> Butanoyl-CoA. Butanal + CoA + NAD+ <=> Butanoyl-CoA + NADH + H+ (R01172, EC 1.2.1.10). Catalysed by acetaldehyde dehydrogenase / alcohol dehydrogenase: C0679_13210.
- O-Acetyl-L-homoserine <=> L-Homocysteine. O-Acetyl-L-homoserine + Hydrogen sulfide <=> L-Homocysteine + Acetate (R01287, EC 2.5.1.49). Catalysed by O-acetylhomoserine (thiol)-lyase: C0679_12660, C0679_15050.
- Acyl-[acyl-carrier protein] <=> trans-2,3-Dehydroacyl-[acyl-carrier protein]. Acyl-[acyl-carrier protein] + NADP+ <=> trans-2,3-Dehydroacyl-[acyl-carrier protein] + NADPH + H+ (R01404, EC 1.3.1.10, 1.3.1.104). Catalysed by enoyl-[acyl-carrier protein] reductase I: C0679_05850; enoyl-[acyl-carrier protein] reductase III: C0679_05560.
- Cob(I)alamin <=> Cobamide coenzyme. ATP + Cob(I)alamin <=> Triphosphate + Cobamide coenzyme (R01492, EC 2.5.1.17). Catalysed by cob(I)alamin adenosyltransferase: C0679_13295.
- Deoxycytidine <=> dCMP. dCMP + H2O <=> Deoxycytidine + Orthophosphate (R01664, EC 3.1.3.5). Catalysed by 5'/3'-nucleotidase: C0679_12360.
- Deoxycytidine <=> dCMP. ATP + Deoxycytidine <=> ADP + dCMP (R01666, EC 2.7.1.74). Catalysed by deoxyadenosine/deoxycytidine kinase: C0679_00065.
- (R)-S-Lactoylglutathione <=> (R)-Lactate. (R)-S-Lactoylglutathione + H2O <=> Glutathione + (R)-Lactate (R01736, EC 3.1.2.6). Catalysed by hydroxyacylglutathione hydrolase: C0679_09230.
- O-Acetyl-L-homoserine <=> L-Homoserine. Acetyl-CoA + L-Homoserine <=> CoA + O-Acetyl-L-homoserine (R01776, EC 2.3.1.31). Catalysed by homoserine O-succinyltransferase/O-acetyltransferase: C0679_08060.
- O-Acetyl-L-homoserine <=> L-Homocysteine. O-Acetyl-L-homoserine + Thiosulfate + Thioredoxin + H+ <=> L-Homocysteine + Sulfite + Thioredoxin disulfide + Acetate (R02026). Catalysed by cystathionine gamma-synthase: C0679_03055, C0679_13795; O-acetylhomoserine (thiol)-lyase: C0679_12660, C0679_15050.
- Imidazole-4-acetaldehyde <=> Imidazole-4-acetate. Imidazole-4-acetaldehyde + NAD+ + H2O <=> Imidazole-4-acetate + NADH + H+ (R04065, EC 1.2.1.3). Catalysed by aldehyde dehydrogenase (NAD+): C0679_15045.
- D-Mannitol 1-phosphate <=> D-Fructose 6-phosphate. D-Mannitol 1-phosphate + NAD+ <=> D-Fructose 6-phosphate + NADH + H+ (R00758, EC 1.1.1.17). Catalysed by mannitol-1-phosphate 5-dehydrogenase: C0679_03980.
- (S)-Lactaldehyde <=> Methylglyoxal. (S)-Lactaldehyde + NADP+ <=> Methylglyoxal + NADPH + H+ (R02260, EC 1.1.1.283). Catalysed by methylglyoxal/glyoxal reductase: C0679_02070.
- (S)-Lactaldehyde <=> Methylglyoxal. (S)-Lactaldehyde + NAD+ <=> Methylglyoxal + NADH + H+ (R10715, EC 1.1.1.6). Catalysed by glycerol dehydrogenase: C0679_11455, C0679_14045.
- Nicotinamide-beta-riboside <=> Nicotinamide. Nicotinamide-beta-riboside + Orthophosphate <=> Nicotinamide + alpha-D-Ribose 1-phosphate (R02294, EC 2.4.2.1). Catalysed by purine-nucleoside phosphorylase: C0679_08445; purine-nucleoside phosphorylase: deoD.
- Nicotinamide-beta-riboside <=> Nicotinamide D-ribonucleotide. Nicotinamide D-ribonucleotide + H2O <=> Nicotinamide-beta-riboside + Orthophosphate (R02323, EC 3.1.3.5). Catalysed by 5'/3'-nucleotidase: C0679_12360.
- Nicotinamide D-ribonucleotide <=> NAD+. ATP + Nicotinamide D-ribonucleotide <=> Diphosphate + NAD+ (R00137, EC 2.7.7.18). Catalysed by nicotinate-nucleotide adenylyltransferase: nadD.
- Deoxycytidine <=> Deoxyuridine. Deoxycytidine + H2O <=> Deoxyuridine + Ammonia (R02485, EC 3.5.4.5). Catalysed by cytidine deaminase: C0679_09430.
- Deoxyuridine <=> dUMP. ATP + Deoxyuridine <=> ADP + dUMP (R02099, EC 2.7.1.21). Catalysed by thymidine kinase: C0679_14290.
- Deoxyuridine <=> dUMP. dUMP + H2O <=> Deoxyuridine + Orthophosphate (R02102, EC 3.1.3.5). Catalysed by 5'/3'-nucleotidase: C0679_12360.
- Deoxyuridine <=> Uracil. Deoxyuridine + Orthophosphate <=> Uracil + 2-Deoxy-D-ribose 1-phosphate (R02484, EC 2.4.2.2, 2.4.2.1). Catalysed by pyrimidine-nucleoside phosphorylase: deoA; purine-nucleoside phosphorylase: C0679_08445; purine-nucleoside phosphorylase: deoD.
- Mannitol <=> D-Mannitol 1-phosphate. Protein N(pi)-phospho-L-histidine + Mannitol <=> Protein histidine + D-Mannitol 1-phosphate (R02704, EC 2.7.1.197). Catalysed by mannitol PTS system EIICBA or EIICB component: C0679_03970.
- beta-D-Fructose 6-phosphate <=> alpha-D-Glucose 6-phosphate. alpha-D-Glucose 6-phosphate <=> beta-D-Fructose 6-phosphate (R02740, EC 5.3.1.9). Catalysed by glucose-6-phosphate isomerase: C0679_05430.
- 2-Deoxy-D-ribose 1-phosphate <=> 2-Deoxy-D-ribose 5-phosphate (R02749, EC 5.4.2.7). Catalysed by phosphopentomutase: C0679_15085.
- 2-Deoxy-D-ribose 5-phosphate <=> D-Glyceraldehyde 3-phosphate. 2-Deoxy-D-ribose 5-phosphate <=> D-Glyceraldehyde 3-phosphate + Acetaldehyde (R01066, EC 4.1.2.4). Catalysed by deoxyribose-phosphate aldolase: deoC (C0679_15075).
- 3-Oxoacyl-[acyl-carrier protein] <=> (3R)-3-Hydroxyacyl-[acyl-carrier protein]. (3R)-3-Hydroxyacyl-[acyl-carrier protein] + NADP+ <=> 3-Oxoacyl-[acyl-carrier protein] + NADPH + H+ (R02767, EC 1.1.1.100). Catalysed by 3-oxoacyl-[acyl-carrier protein] reductase: C0679_06585, fabG.
- (3R)-3-Hydroxyacyl-[acyl-carrier protein] <=> trans-2,3-Dehydroacyl-[acyl-carrier protein]. (3R)-3-Hydroxyacyl-[acyl-carrier protein] <=> trans-2,3-Dehydroacyl-[acyl-carrier protein] + H2O (R10208, EC 4.2.1.59). Catalysed by 3-hydroxyacyl-[acyl-carrier-protein] dehydratase: fabZ.
- UDP-N-acetylmuramoyl-L-alanine <=> UDP-N-acetylmuramoyl-L-alanyl-D-glutamate. ATP + UDP-N-acetylmuramoyl-L-alanine + D-Glutamate <=> ADP + Orthophosphate + UDP-N-acetylmuramoyl-L-alanyl-D-glutamate (R02783, EC 6.3.2.9). Catalysed by UDP-N-acetylmuramoylalanine--D-glutamate ligase: C0679_06300.
- UDP-N-acetylmuramoyl-L-alanyl-gamma-D-glutamyl-L-lysine <=> UDPMurNAc(oyl-L-Ala-D-gamma-Glu-L-Lys-D-Ala-D-Ala). ATP + UDP-N-acetylmuramoyl-L-alanyl-gamma-D-glutamyl-L-lysine + D-Alanyl-D-alanine <=> ADP + Orthophosphate + UDPMurNAc(oyl-L-Ala-D-gamma-Glu-L-Lys-D-Ala-D-Ala) (R04573, EC 6.3.2.10). Catalysed by UDP-N-acetylmuramoyl-tripeptide--D-alanyl-D-alanine ligase: C0679_06290.
- UDPMurNAc(oyl-L-Ala-D-gamma-Glu-L-Lys-D-Ala-D-Ala) <=> MurAc(oyl-L-Ala-D-gamma-Glu-L-Lys-D-Ala-D-Ala)-diphospho-undecaprenol. UDPMurNAc(oyl-L-Ala-D-gamma-Glu-L-Lys-D-Ala-D-Ala) + di-trans,poly-cis-Undecaprenyl phosphate <=> UMP + MurAc(oyl-L-Ala-D-gamma-Glu-L-Lys-D-Ala-D-Ala)-diphospho-undecaprenol (R05629, EC 2.7.8.13). Catalysed by phospho-N-acetylmuramoyl-pentapeptide-transferase: C0679_06295.
- MurAc(oyl-L-Ala-D-gamma-Glu-L-Lys-D-Ala-D-Ala)-diphospho-undecaprenol <=> Undecaprenyl-diphospho-N-acetylmuramoyl-(N-acetylglucosamine)-L-alanyl-gamma-D-glutamyl-L-lysyl-D-alanyl-D-alanine. MurAc(oyl-L-Ala-D-gamma-Glu-L-Lys-D-Ala-D-Ala)-diphospho-undecaprenol + UDP-N-acetyl-alpha-D-glucosamine <=> Undecaprenyl-diphospho-N-acetylmuramoyl-(N-acetylglucosamine)-L-alanyl-gamma-D-glutamyl-L-lysyl-D-alanyl-D-alanine + UDP (R05662, EC 2.4.1.227). Catalysed by UDP-N-acetylglucosamine--N-acetylmuramyl-(pentapeptide) pyrophosphoryl-undecaprenol N-acetylglucosamine transferase: C0679_00190.
- XTP <=> Xanthosine 5'-phosphate. XTP + H2O <=> Xanthosine 5'-phosphate + Diphosphate (R02720, EC 3.6.1.66). Catalysed by XTP/dITP diphosphohydrolase: C0679_10195.
- Pantetheine <=> Pantetheine 4'-phosphate. ATP + Pantetheine <=> ADP + Pantetheine 4'-phosphate (R02971, EC 2.7.1.33). Catalysed by type III pantothenate kinase: C0679_00420; type II pantothenate kinase: C0679_05155.
- 3-Mercaptolactate <=> Mercaptopyruvate. 3-Mercaptolactate + NAD+ <=> Mercaptopyruvate + NADH + H+ (R03104, EC 1.1.1.27). Catalysed by L-lactate dehydrogenase: C0679_12530, C0679_12930.
- UDP-N-acetylmuramoyl-L-alanine <=> UDP-N-acetylmuramate. ATP + UDP-N-acetylmuramate + L-Alanine <=> ADP + Orthophosphate + UDP-N-acetylmuramoyl-L-alanine (R03193, EC 6.3.2.8). Catalysed by UDP-N-acetylmuramate--alanine ligase: C0679_10615.
- O-Acetyl-L-homoserine <=> L-Cystathionine. O-Acetyl-L-homoserine + L-Cysteine <=> L-Cystathionine + Acetate (R03217, EC 2.5.1.48). Catalysed by cystathionine gamma-synthase: C0679_03055, C0679_13795.
- 4-Trimethylammoniobutanal <=> 4-Trimethylammoniobutanoate. 4-Trimethylammoniobutanal + NAD+ + H2O <=> 4-Trimethylammoniobutanoate + NADH + H+ (R03283, EC 1.2.1.3). Catalysed by aldehyde dehydrogenase (NAD+): C0679_15045.
- 2-Carboxy-2,5-dihydro-5-oxofuran-2-acetate <=> 2-Oxo-2,3-dihydrofuran-5-acetate. 2-Carboxy-2,5-dihydro-5-oxofuran-2-acetate <=> 2-Oxo-2,3-dihydrofuran-5-acetate + CO2 (R03470, EC 4.1.1.44). Catalysed by 4-carboxymuconolactone decarboxylase: C0679_12985.
- 2',3'-Cyclic AMP <=> 3'-AMP. 2',3'-Cyclic AMP + H2O <=> 3'-AMP (R03537, EC 3.1.4.16). Catalysed by 2',3'-cyclic-nucleotide 2'-phosphodiesterase / 3'-nucleotidase: C0679_14660; 2',3'-cyclic-nucleotide 2'-phosphodiesterase: C0679_07035.
- 3'-AMP <=> Adenosine. 3'-AMP + H2O <=> Adenosine + Orthophosphate (R01562, EC 3.1.3.6). Catalysed by 2',3'-cyclic-nucleotide 2'-phosphodiesterase / 3'-nucleotidase: C0679_14660; 5'/3'-nucleotidase: C0679_12360.
- 2',3'-Cyclic UMP <=> 3'-UMP. 2',3'-Cyclic UMP + H2O <=> 3'-UMP (R03538, EC 3.1.4.16). Catalysed by 2',3'-cyclic-nucleotide 2'-phosphodiesterase / 3'-nucleotidase: C0679_14660; 2',3'-cyclic-nucleotide 2'-phosphodiesterase: C0679_07035.
- 3'-UMP <=> Uridine. 3'-UMP + H2O <=> Uridine + Orthophosphate (R01877, EC 3.1.3.6). Catalysed by 2',3'-cyclic-nucleotide 2'-phosphodiesterase / 3'-nucleotidase: C0679_14660; 5'/3'-nucleotidase: C0679_12360.
- Carbamate <=> Carbamoyl phosphate. ATP + Carbamate <=> ADP + Carbamoyl phosphate (R01395, EC 6.3.5.5). Catalysed by carbamoyl-phosphate synthase large subunit: C0679_06420, C0679_13895; carbamoyl-phosphate synthase small subunit: C0679_06415, C0679_13900.
- D-Allose 6-phosphate <=> D-Allulose 6-phosphate (R09030, EC 5.3.1.6). Catalysed by ribose 5-phosphate isomerase B: C0679_02650, C0679_11325.
- L-Selenocysteine <=> L-Alanine + Hydrogen selenide. L-Selenocysteine + Reduced acceptor <=> Hydrogen selenide + L-Alanine + Acceptor (R03599, EC 4.4.1.16). Catalysed by cysteine desulfurase / selenocysteine lyase: C0679_05330.
- Glutaminyl-tRNA <=> L-Glutamyl-tRNA(Gln). Glutaminyl-tRNA + L-Glutamate + Orthophosphate + ADP <=> L-Glutamyl-tRNA(Gln) + L-Glutamine + ATP + H2O (R03905, EC 6.3.5.7). Catalysed by aspartyl-tRNA(Asn)/glutamyl-tRNA(Gln) amidotransferase subunit A: gatA (C0679_12880); aspartyl-tRNA(Asn)/glutamyl-tRNA(Gln) amidotransferase subunit B: C0679_12875; aspartyl-tRNA(Asn)/glutamyl-tRNA(Gln) amidotransferase subunit C: C0679_12885.
- L-Glutamyl-tRNA(Gln) <=> L-Glutamate. ATP + L-Glutamate + tRNA(Gln) <=> AMP + Diphosphate + L-Glutamyl-tRNA(Gln) (R03651, EC 6.1.1.24). Catalysed by nondiscriminating glutamyl-tRNA synthetase: C0679_00545.
- 2',3'-Cyclic CMP <=> 3'-CMP. 2',3'-Cyclic CMP + H2O <=> 3'-CMP (R03929, EC 3.1.4.16). Catalysed by 2',3'-cyclic-nucleotide 2'-phosphodiesterase / 3'-nucleotidase: C0679_14660; 2',3'-cyclic-nucleotide 2'-phosphodiesterase: C0679_07035.
- 3'-CMP <=> Cytidine. 3'-CMP + H2O <=> Cytidine + Orthophosphate (R02370, EC 3.1.3.6). Catalysed by 2',3'-cyclic-nucleotide 2'-phosphodiesterase / 3'-nucleotidase: C0679_14660; 5'/3'-nucleotidase: C0679_12360.
- alpha-D-Galactosyl-(1->4)-beta-D-galactosyl-(1->4)-beta-D-glucosyl-(1<->1)-ceramide <=> Lactosylceramide. alpha-D-Galactosyl-(1->4)-beta-D-galactosyl-(1->4)-beta-D-glucosyl-(1<->1)-ceramide + H2O <=> D-Galactose + Lactosylceramide (R03618, EC 3.2.1.22). Catalysed by alpha-galactosidase: C0679_14760.
- 5-Hydroxyindoleacetaldehyde <=> 5-Hydroxyindoleacetate. 5-Hydroxyindoleacetaldehyde + NAD+ + H2O <=> 5-Hydroxyindoleacetate + H+ + NADH (R04903, EC 1.2.1.3). Catalysed by aldehyde dehydrogenase (NAD+): C0679_15045.
- L-Selenocysteine <=> L-Selenocystathionine. O-Phosphorylhomoserine + L-Selenocysteine <=> L-Selenocystathionine + Orthophosphate (R04944, EC 2.5.1.48). Catalysed by cystathionine gamma-synthase: C0679_03055, C0679_13795.
- L-Selenocystathionine <=> Selenohomocysteine. L-Selenocystathionine + H2O <=> Selenohomocysteine + Ammonia + Pyruvate (R04941, EC 4.4.1.13). Catalysed by cysteine-S-conjugate beta-lyase: C0679_12675, C0679_13790; cysteine-S-conjugate beta-lyase: C0679_03290.
- Selenohomocysteine <=> L-Selenomethionine. Selenohomocysteine + 5-Methyltetrahydropteroyltri-L-glutamate <=> L-Selenomethionine + Tetrahydropteroyltri-L-glutamate (R09365, EC 2.1.1.13, 2.1.1.14). Catalysed by 5-methyltetrahydropteroyltriglutamate--homocysteine methyltransferase: metE; methionine synthase / methylenetetrahydrofolate reductase (NADH): C0679_13785.
- L-Selenomethionine <=> Methaneselenol. L-Selenomethionine + H2O <=> Methaneselenol + Ammonia + 2-Oxobutanoate (R04770, EC 4.4.1.11). Catalysed by methionine-gamma-lyase: C0679_03030.
- L-Selenomethionine <=> Selenomethionyl-tRNA(Met). ATP + L-Selenomethionine + tRNA(Met) <=> AMP + Diphosphate + Selenomethionyl-tRNA(Met) (R04773, EC 6.1.1.10). Catalysed by methionyl-tRNA synthetase: C0679_00275, C0679_03600.
- L-Selenocysteine <=> L-Selenocystathionine. O-Succinyl-L-homoserine + L-Selenocysteine <=> L-Selenocystathionine + Succinate (R04946, EC 2.5.1.48). Catalysed by cystathionine gamma-synthase: C0679_03055, C0679_13795.
- 2',3'-Cyclic GMP <=> Guanosine 3'-phosphate. 2',3'-Cyclic GMP + H2O <=> Guanosine 3'-phosphate (R05135, EC 3.1.4.16). Catalysed by 2',3'-cyclic-nucleotide 2'-phosphodiesterase / 3'-nucleotidase: C0679_14660; 2',3'-cyclic-nucleotide 2'-phosphodiesterase: C0679_07035.
- Guanosine 3'-phosphate <=> Guanosine. Guanosine 3'-phosphate + H2O <=> Guanosine + Orthophosphate (R02148, EC 3.1.3.6). Catalysed by 2',3'-cyclic-nucleotide 2'-phosphodiesterase / 3'-nucleotidase: C0679_14660; 5'/3'-nucleotidase: C0679_12360.
- trans-3-Chloroacrylic acid <=> trans-3-Chloroallyl aldehyde. trans-3-Chloroallyl aldehyde + H2O <=> trans-3-Chloroacrylic acid + 2 H+ (R05237, EC 1.2.1.3). Catalysed by aldehyde dehydrogenase (NAD+): C0679_15045.
- trans-3-Chloroallyl aldehyde <=> trans-3-Chloro-2-propene-1-ol. trans-3-Chloro-2-propene-1-ol + NAD+ <=> trans-3-Chloroallyl aldehyde + NADH + H+ (R05233, EC 1.1.1.1). Catalysed by acetaldehyde dehydrogenase / alcohol dehydrogenase: C0679_13210.
- cis-3-Chloroacrylic acid <=> cis-3-Chloroallyl aldehyde. cis-3-Chloroallyl aldehyde + H2O <=> cis-3-Chloroacrylic acid + 2 H+ (R05238, EC 1.2.1.3). Catalysed by aldehyde dehydrogenase (NAD+): C0679_15045.
- cis-3-Chloroallyl aldehyde <=> cis-3-Chloro-2-propene-1-ol. cis-3-Chloro-2-propene-1-ol + NAD+ <=> cis-3-Chloroallyl aldehyde + NADH + H+ (R05234, EC 1.1.1.1). Catalysed by acetaldehyde dehydrogenase / alcohol dehydrogenase: C0679_13210.
- Chloroacetic acid <=> Chloroacetaldehyde. Chloroacetaldehyde + NAD+ + H2O <=> Chloroacetic acid + NADH + H+ (R05286, EC 1.2.1.3). Catalysed by aldehyde dehydrogenase (NAD+): C0679_15045.
- Chloroacetic acid <=> Glycolate. Chloroacetic acid + H2O <=> Glycolate + Hydrochloric acid (R05287, EC 3.8.1.2). Catalysed by 2-haloacid dehalogenase: C0679_07770.
- 4-Chlorocatechol <=> 5-Chloro-2-hydroxymuconic semialdehyde. 4-Chlorocatechol + Oxygen <=> 5-Chloro-2-hydroxymuconic semialdehyde (R05406, EC 1.13.11.2). Catalysed by catechol 2,3-dioxygenase: C0679_09185.
- D-Sorbitol <=> Sorbitol 6-phosphate. Protein N(pi)-phospho-L-histidine + D-Sorbitol <=> Protein histidine + Sorbitol 6-phosphate (R05820, EC 2.7.1.198). Catalysed by glucitol/sorbitol PTS system EIIA component: C0679_01905.
- L-Allothreonine <=> Glycine. L-Allothreonine <=> Glycine + Acetaldehyde (R06171, EC 4.1.2.48). Catalysed by threonine aldolase: C0679_12210.
- (R)-Lipoate <=> Lipoyl-AMP. ATP + (R)-Lipoate <=> Diphosphate + Lipoyl-AMP (R07770, EC 6.3.1.20). Catalysed by lipoate---protein ligase: C0679_05485.
- N-Acetyl-D-galactosamine <=> N-Acetyl-D-galactosamine 6-phosphate. N-Acetyl-D-galactosamine + Protein N(pi)-phospho-L-histidine <=> N-Acetyl-D-galactosamine 6-phosphate + Protein histidine (R08366, EC 2.7.1.-). Catalysed by N-acetylgalactosamine PTS system EIIA component: C0679_02725; N-acetylgalactosamine PTS system EIIB component: C0679_02710; N-acetylgalactosamine PTS system EIIC component: C0679_02715; N-acetylgalactosamine PTS system EIID component: C0679_02720.
- D-Galactosamine <=> D-Galactosamine 6-phosphate. D-Galactosamine + Protein N(pi)-phospho-L-histidine <=> D-Galactosamine 6-phosphate + Protein histidine (R08367, EC 2.7.1.-). Catalysed by N-acetylgalactosamine PTS system EIIA component: C0679_02725.
- scyllo-Inositol <=> 2,4,6/3,5-Pentahydroxycyclohexanone. scyllo-Inositol + NADP+ <=> 2,4,6/3,5-Pentahydroxycyclohexanone + NADPH + H+ (R09954, EC 1.1.1.-). Catalysed by scyllo-inositol 2-dehydrogenase (NADP+): C0679_11975.
- Propane-1,2-diol <=> Hydroxyacetone. Propane-1,2-diol + NAD+ <=> Hydroxyacetone + NADH + H+ (R10717, EC 1.1.1.6). Catalysed by glycerol dehydrogenase: C0679_11455, C0679_14045.
- (S)-2-Aminobutanoate <=> 2-Oxobutanoate. (S)-2-Aminobutanoate + 2-Oxoglutarate <=> 2-Oxobutanoate + L-Glutamate (R10991, EC 2.6.1.42). Catalysed by branched-chain amino acid aminotransferase: C0679_08100, C0679_14600.
- (S)-2-Aminobutanoate <=> gamma-L-Glutamyl-L-2-aminobutyrate. ATP + L-Glutamate + (S)-2-Aminobutanoate <=> ADP + Orthophosphate + gamma-L-Glutamyl-L-2-aminobutyrate (R10993, EC 6.3.2.2). Catalysed by glutamate---cysteine ligase: C0679_14375.
- (R)-Lipoate <=> Enzyme N6-(lipoyl)lysine. ATP + (R)-Lipoate + [Lipoyl-carrier protein]-L-lysine <=> Protein N6-(lipoyl)lysine + AMP + Diphosphate (R11143, EC 6.3.1.20). Catalysed by lipoate---protein ligase: C0679_05485.
- Isomaltose <=> D-Glucose. Isomaltose + H2O <=> alpha-D-Glucose + D-Glucose (R01718, EC 3.2.1.10). Catalysed by oligo-1,6-glucosidase: C0679_03530, C0679_03650, C0679_11245, C0679_12555.
- Acyl-[acyl-carrier protein] <=> Acyl phosphate. Acyl-[acyl-carrier protein] + Orthophosphate <=> Acyl phosphate + Acyl-carrier protein (R12240, EC 2.3.1.274). Catalysed by phosphate acyltransferase: C0679_08065.
- (R)-Lipoate <=> Lipoylprotein. ATP + (R)-Lipoate + Glycine cleavage system H <=> Lipoylprotein + AMP + Diphosphate (R12433, EC 6.3.1.20). Catalysed by lipoate---protein ligase: C0679_05485.
- Dihydrolipoate <=> Dihydrolipoyl-AMP. ATP + Dihydrolipoate <=> Dihydrolipoyl-AMP + Diphosphate (R12434). Catalysed by lipoate---protein ligase: C0679_05485.
- Acyl-[acyl-carrier protein] + Malonyl-[acyl-carrier protein] <=> 3-Oxoacyl-[acyl-carrier protein] + CO2 + Acyl-carrier protein (R02768, EC 2.3.1.179). Catalysed by 3-oxoacyl-[acyl-carrier-protein] synthase II: fabF.

Other genes on the map:
- atpB (C0679_14235): ATP synthase F0 subunit A [K02108]
- atpF (C0679_14225): ATP synthase F0 subunit B [K02109]
- C0679_14230: F0F1 ATP synthase subunit C [K02110]
- C0679_14215: F0F1 ATP synthase subunit alpha [K02111; EC 7.1.2.2, 7.2.2.1]
- atpD (C0679_14205): F0F1 ATP synthase subunit beta [K02112; EC 7.1.2.2, 7.2.2.1]
- C0679_14220: F0F1 ATP synthase subunit delta [K02113]
- C0679_14200: F0F1 ATP synthase subunit epsilon [K02114]
- atpG (C0679_14210): ATP synthase F1 subunit gamma [K02115]
- nagB (C0679_07430): glucosamine-6-phosphate deaminase [K02564; EC 3.5.99.6]
- C0679_02340: UDP-D-galactose--(glucosyl)lipopolysaccharide-1,6-D-galactosyltransferase [K02840; EC 2.4.1.-]
- C0679_04620: glycosyltransferase [K02840; EC 2.4.1.-]
- C0679_04625: group 1 glycosyl transferase [K02840; EC 2.4.1.-]
- C0679_05405: NAD(P)/FAD-dependent oxidoreductase [K03885; EC 1.6.5.9]
- C0679_15055: NAD(P)/FAD-dependent oxidoreductase [K03885; EC 1.6.5.9]
- C0679_00045: D-alanyl-D-alanine carboxypeptidase [K07258; EC 3.4.16.4]
- C0679_08375: D-alanyl-D-alanine carboxypeptidase [K07258; EC 3.4.16.4]
- C0679_08440: D-alanyl-D-alanine carboxypeptidase [K07258; EC 3.4.16.4]
- C0679_01020: peptidase M15 [K07260; EC 3.4.17.14]
- C0679_06280: stage V sporulation protein D [K08384]
- C0679_06275: PASTA domain-containing protein [K08724]
- C0679_11860: pyridoxal phosphate-dependent aminotransferase [K08969; EC 2.6.1.117]
- C0679_14565: aspartate aminotransferase [K08969; EC 2.6.1.117]
- C0679_05460: penicillin-binding protein [K12555; EC 2.4.99.28, 3.4.16.4]
- C0679_14345: monofunctional biosynthetic peptidoglycan transglycosylase [K21464; EC 2.4.99.28, 3.4.16.4]
- C0679_09275: penicillin-binding protein 2 [K21465]

The pathway described above: Metabolic pathways - Sporolactobacillus terrae
KEGG pathway stea01100

Modules complete in this genome:
- Valine/isoleucine biosynthesis, pyruvate => valine / 2-oxobutanoate => isoleucine (M00019)
- Cysteine biosynthesis, serine => cysteine (M00021)
- Tryptophan biosynthesis, chorismate => tryptophan (M00023)
- Riboflavin biosynthesis, plants and bacteria, GTP => riboflavin/FMN/FAD (M00125)
- C10-C20 isoprenoid biosynthesis, bacteria (M00364)
- Histidine biosynthesis, PRPP => histidine (M00026)
- Ornithine biosynthesis, glutamate => ornithine (M00028)
- De novo purine biosynthesis, PRPP + glutamine => IMP (M00048)
- Adenine ribonucleotide biosynthesis, IMP => ADP,ATP (M00049)
- Guanine ribonucleotide biosynthesis, IMP => GDP,GTP (M00050)
- Pyrimidine ribonucleotide biosynthesis, UMP => UDP/UTP,CDP/CTP (M00052)
- Deoxyribonucleotide biosynthesis, ADP/GDP/CDP/UDP => dATP/dGTP/dCTP/dUTP (M00053)
- beta-Oxidation, acyl-CoA synthesis (M00086)
- C1-unit interconversion, prokaryotes (M00140)
- Citrate cycle, first carbon oxidation, oxaloacetate => 2-oxoglutarate (M00010)
- Glycolysis, core module involving three-carbon compounds (M00002)
- Pentose phosphate pathway (Pentose phosphate cycle) (M00004)
- PRPP biosynthesis, ribose-5P => PRPP (M00005)
- Pentose phosphate pathway, oxidative phase, glucose-6P => ribulose-5P (M00006)
- NAD biosynthesis, aspartate => quinolinate => NAD (M00115)
- Lysine biosynthesis, acetyl-DAP pathway, aspartate => lysine (M00525)
- Pentose phosphate pathway, non-oxidative phase, fructose-6P => ribose-5P (M00007)
- Proline biosynthesis, glutamate => proline (M00015)
- Methionine biosynthesis, aspartate => homoserine => methionine (M00017)
- Threonine biosynthesis, aspartate => homoserine => threonine (M00018)
- Coenzyme A biosynthesis, pantothenate => CoA (M00120)
- C5 isoprenoid biosynthesis, non-mevalonate pathway (M00096)
- UDP-Glc biosynthesis, Glc => UDP-Glc (M00549)
- Glycine cleavage system (M00621)
- Cytochrome aa3-600 menaquinol oxidase (M00416)
- Isoleucine biosynthesis, threonine => 2-oxobutanoate => isoleucine (M00570)
- F-type ATPase, prokaryotes and chloroplasts (M00157)
- Phosphate acetyltransferase-acetate kinase pathway, acetyl-CoA => acetate (M00579)
- Pentose phosphate pathway, archaea, fructose-6P => ribose-5P (M00580)
- Leucine biosynthesis, 2-oxoisovalerate => 2-oxoisocaproate (M00432)
- Fatty acid biosynthesis, initiation (M00082)
- Fatty acid biosynthesis, elongation (M00083)
- Pyruvate oxidation, pyruvate => acetyl-CoA (M00307)
- Cysteine biosynthesis, methionine => cysteine (M00609)
- Arginine biosynthesis, ornithine => arginine (M00844)
- Siroheme biosynthesis, glutamyl-tRNA => siroheme (M00846)
- Glycogen biosynthesis, glucose-1P => glycogen/starch (M00854)
- Lipoic acid biosynthesis, animals and bacteria, octanoyl-ACP => dihydrolipoyl-H => dihydrolipoyl-E2 (M00883)
- Heme biosynthesis, bacteria, glutamyl-tRNA => coproporphyrin III => heme (M00926)
- UDP-GlcNAc biosynthesis, prokaryotes, Fru-6P => UDP-GlcNAc (M00909)
- Pyridoxal phosphate biosynthesis, R5P + glyceraldehyde-3P + glutamine => pyridoxal-P (M00916)
- Thiamine salvage pathway, HMP/HET => TMP (M00899)
- UDP-MurNAc biosynthesis, Fru-6P => UDP-MurNAc (M00995)
- UDP-Galf biosynthesis, UDP-Glc => UDP-Galf (M01004)

Related pathways:
- Glycolysis / Gluconeogenesis; Citrate cycle (TCA cycle); Pentose phosphate pathway; Pentose and glucuronate interconversions; Fructose and mannose metabolism; Galactose metabolism; Ascorbate and aldarate metabolism; Fatty acid biosynthesis; Fatty acid degradation; Mycolic acid biosynthesis; Ubiquinone and other terpenoid-quinone biosynthesis; Oxidative phosphorylation; Arginine biosynthesis; Purine metabolism; Pyrimidine metabolism; Alanine, aspartate and glutamate metabolism; Glycine, serine and threonine metabolism; Monobactam biosynthesis; Cysteine and methionine metabolism; Valine, leucine and isoleucine degradation; Valine, leucine and isoleucine biosynthesis; Lysine biosynthesis; Lysine degradation; Arginine and proline metabolism; Carbapenem biosynthesis; Histidine metabolism; Tyrosine metabolism; Phenylalanine metabolism; Chlorocyclohexane and chlorobenzene degradation; Benzoate degradation; Tryptophan metabolism; Phenylalanine, tyrosine and tryptophan biosynthesis; Novobiocin biosynthesis; beta-Alanine metabolism; Taurine and hypotaurine metabolism; Phosphonate and phosphinate metabolism; Selenocompound metabolism; Cyanoamino acid metabolism; D-Amino acid metabolism; Glutathione metabolism; Starch and sucrose metabolism; Other glycan degradation; Amino sugar and nucleotide sugar metabolism; Streptomycin biosynthesis; O-Antigen nucleotide sugar biosynthesis; O-Antigen repeat unit biosynthesis; Exopolysaccharide biosynthesis; Peptidoglycan biosynthesis; Teichoic acid biosynthesis; Glycerolipid metabolism; Inositol phosphate metabolism; Glycerophospholipid metabolism; Sphingolipid metabolism; Pyruvate metabolism; Xylene degradation; Chloroalkane and chloroalkene degradation; Naphthalene degradation; Aminobenzoate degradation; Glyoxylate and dicarboxylate metabolism; Propanoate metabolism; Styrene degradation; Butanoate metabolism; C5-Branched dibasic acid metabolism; One carbon pool by folate; Methane metabolism; Carbon fixation by Calvin cycle; Other carbon fixation pathways; Thiamine metabolism; Riboflavin metabolism; Vitamin B6 metabolism; Nicotinate and nicotinamide metabolism; Pantothenate and CoA biosynthesis; Biotin metabolism; Lipoic acid metabolism; Folate biosynthesis; Porphyrin metabolism; Terpenoid backbone biosynthesis; Nitrogen metabolism; Sulfur metabolism
